aspirin triggered resolvin D biosynthesis in an organism or community that the file does not name
Subsystem of metaCycRxns (SysBioChalmers/RAVEN), a genome-scale metabolic model of an organism or community that the file does not name. It holds 10 reactions.

reaction | equation | compartment | EC | gene rule | PMID
RXN-16138 | CPD-17355 + H2O → Docosahexaenoic acid + RH + H+ | several | 3.1.1.4 | - | -
RXN66-498 | Docosahexaenoic acid + A(H2) + O2 → an oxidized electron carrier + (17R)-hydroxydocosahexaenoate + H2O | several | - | - | -
RXN66-503 | (17R)-hydroxydocosahexaenoate + O2 → (4S,17R)-17-hydroxy-4-hydroperoxydocosahexaenoate | several | 1.13.11.34 | - | -
RXN66-504 | (4S,17R)-17-hydroxy-4-hydroperoxydocosahexaenoate → 4,5-epoxy-17R-hydroxy-6E,8E,10Z,13Z,15E19Z-docosahexaenoate + H2O | several | 1.13.11.34 | - | -
RXN66-506 | 4,5-epoxy-17R-hydroxy-6E,8E,10Z,13Z,15E19Z-docosahexaenoate + H2O → (4S,5R,6E,8E,10Z,13Z,15E,17R,19Z)-4,5,17-trihydroxydocosa-6,8,10,13,15,19-hexaenoate | several | - | - | -
RXN66-505 | 4,5-epoxy-17R-hydroxy-6E,8E,10Z,13Z,15E19Z-docosahexaenoate + H2O → (4S,5Z,7E,9E,11R,13Z,15E,17R,19Z)-4,11,17-trihydroxydocosa-5,7,9,13,15,19-hexaenoate | several | - | - | -
RXN66-499 | (17R)-hydroxydocosahexaenoate + O2 → (4Z,7S,8E,10Z,13Z,15E,17R,19Z)-17-hydroxy-7-hydroperoxydocosa-4,8,10,13,15,19-hexaenoate | several | 1.13.11.34 | - | -
RXN66-500 | (4Z,7S,8E,10Z,13Z,15E,17R,19Z)-17-hydroxy-7-hydroperoxydocosa-4,8,10,13,15,19-hexaenoate → 7(8)-epoxy-17R-hydroxy-docosahexaenoate + H2O | several | 1.13.11.34 | - | -
RXN66-502 | 7(8)-epoxy-17R-hydroxy-docosahexaenoate + H2O → 7S,16R,17R-trihydroxy-4Z,8E,10Z,12E,14E,19Z-docosahexaenoate | several | - | - | -
RXN66-501 | 7(8)-epoxy-17R-hydroxy-docosahexaenoate + H2O → (4Z,7S,8R,9E,11E,13Z,15E,17R,19Z)-7,8,17-trihydroxydocosa-4,9,11,13,15,19-hexaenoate | several | - | - | -